KBase model GCF_000017045.1: Pentose phosphate pathway
Organism: Clostridium botulinum A str. Hall
10 reactions and 12 genes.
The model file names no subsystems; reactions are grouped by the subsystem or pathway that their identifiers have in BiGG, VMH, KEGG or MetaCyc, so a group may be only a fragment of its pathway.

- ATP + D-Ribose <=> ADP + H+ + ribose-5-phosphate in the cytosol. ATP:D-ribose 5-phosphotransferase (EC 2.7.1.15), encoded by CLC_1595. KEGG R01051.
- ribose-5-phosphate <=> D-Ribulose5-phosphate in the cytosol. D-ribose-5-phosphate aldose-ketose-isomerase (EC 5.3.1.6), encoded by CLC_0192. KEGG R01056.
- D-Ribulose5-phosphate <=> D-Xylulose5-phosphate in the cytosol. D-Ribulose-5-phosphate 3-epimerase (EC 5.1.3.1), encoded by CLC_2357. KEGG R01529.
- Glyceraldehyde3-phosphate + Sedoheptulose7-phosphate <=> ribose-5-phosphate + D-Xylulose5-phosphate in the cytosol. Sedoheptulose-7-phosphate:D-glyceraldehyde-3-phosphate glycolaldehyde transferase (EC 2.2.1.1), encoded by CLC_3337 or CLC_3338. KEGG R01641.
- ATP + ribose-5-phosphate <=> AMP + H+ + PRPP in the cytosol. ATP:D-ribose-5-phosphate diphosphotransferase (EC 2.7.6.1), encoded by CLC_3522. KEGG R01049.
- ATP + 2-keto-3-deoxygluconate <=> ADP + H+ + 2-Keto-3-deoxy-6-phosphogluconate in the cytosol. ATP:2-dehydro-3-deoxy-D-gluconate 6-phosphotransferase (EC 2.7.1.178, 2.7.1.45), encoded by CLC_0352. KEGG R01541.
- 2-Keto-3-deoxy-6-phosphogluconate <=> Pyruvate + Glyceraldehyde3-phosphate in the cytosol. 2-dehydro-3-deoxy-D-gluconate-6-phosphate D-glyceraldehyde-3-phosphate-lyase (EC 4.1.2.-, 4.1.2.14), encoded by CLC_0351. KEGG R05605.
- Glyceraldehyde3-phosphate + Sedoheptulose7-phosphate <=> D-fructose-6-phosphate + D-Erythrose4-phosphate in the cytosol. sedoheptulose-7-phosphate:D-glyceraldehyde-3-phosphate glyceronetransferase (EC 2.2.1.2), encoded by CLC_3356 and CLC_2097 and CLC_1331. KEGG R08575.
- deoxyribose-5-phosphate <=> Acetaldehyde + Glyceraldehyde3-phosphate in the cytosol. 2-deoxy-D-ribose-5-phosphate acetaldehyde-lyase (D-glyceraldehyde-3-phosphate-forming) (EC 4.1.2.4), encoded by CLC_1594. KEGG R01066.
- ADP + H+ + deoxyribose-5-phosphate <=> ATP + Thyminose in the cytosol. Deoxyribokinase (EC 2.7.1.15), encoded by CLC_1595. KEGG R02750.